2702.475 (emmamglass/bacterialvaginosis_interactions): Peptidoglycan biosynthesis
Organism: Gardnerella vaginalis
8 reactions and 6 genes.
The model file names no subsystems; reactions are grouped by the subsystem or pathway that their identifiers have in BiGG, VMH, KEGG or MetaCyc, so a group may be only a fragment of its pathway.
Gene identifiers with a prefix, such as slac:SKTS_14590, appear to be sequence matches in KEGG and can belong to other species.

1. Udp-N-Acetylmuramoyl-L-Alanyl-D-Glutamyl-L-Lysine:Alanyl-D-Alanine Ligase (Adp-Forming) (rxn03140_c), EC 6.3.2.10
   UDP-N-acetylmuramoyl-L-alanyl-D-glutamyl-L-lysine + ATP + Ala-Ala <-> UDP-N-acetylmuramoyl-L-alanyl-D-glutamyl-L-lysyl-D-alanyl-D-alanine + ADP + Phosphate + H+  (cytosol)
   Genes: slac:SKTS_14590 or gva:HMPREF0424_1105

2. Undecaprenyl-diphosphate phosphohydrolase (rxn03901_c), EC 3.6.1.27
   Bactoprenyl diphosphate + H2O -> Phosphate + 2 H+ + Undecaprenylphosphate  (cytosol)
   Genes: slu:KE3_1649

3. Udpmurac(Oyl-L-Ala-D-Gamma-Glu-L-Lys-D-Ala-D-Ala):Undecaprenyl-Phosphate Phospho-N-Acetylmuramoyl-Pentapeptide-Transferase (rxn03903_c), EC 2.7.8.13
   UDPMurAc(oyl-L-Ala-D-gamma-Glu-L-Lys-D-Ala-D-Ala) + Undecaprenylphosphate <-> MurAc(oyl-L-Ala-D-gamma-Glu-L-Lys-D-Ala-D-Ala)-diphospho- undecaprenol + UMP  (cytosol)
   Genes: gva:HMPREF0424_1104

4. Udp-N-Acetylmuramoyl-L-Alanyl-Gamma-D-Glutamyl-Meso-2,6-Diaminopimeloyl-D-Alanyl-D-Alanine:Undecaprenyl-Phosphate Phospho-N-Acetylmuramoyl-Pentapeptide-Transferase (rxn03904_c), EC 2.7.8.13
   Undecaprenylphosphate + UDP-N-acetylmuramoyl-L-alanyl-D-glutamyl-6-carboxy-L-lysyl-D-alanyl- D-alanine <-> UMP + Undecaprenyl-diphospho-N-acetylmuramoyl-L-alanyl-D-glutamyl-meso-2-6-diaminopimeloyl-D-alanyl-D-alanine  (cytosol)
   Genes: gva:HMPREF0424_1104

5. Udp-N-Acetyl-D-Glucosamine:Undecaprenyl-Diphospho-N-Acetylmuramoyl-L-Alanyl-Gamma-D-Glutamyl-Meso-2,6-Diaminopimeloyl-D-Alanyl-D-Alanine 4-Beta-N-Acetylglucosaminlytransferase (rxn03408_c), EC 2.4.1.227
   Undecaprenyl-diphospho-N-acetylmuramoyl-L-alanyl-D-glutamyl-meso-2-6-diaminopimeloyl-D-alanyl-D-alanine + UDP-N-acetylglucosamine <-> Undecaprenyl-diphospho-N-acetylmuramoyl--N-acetylglucosamine-L-ala-D-glu-meso-2-6-diaminopimeloyl-D-ala-D-ala + UDP  (cytosol)
   Genes: lxy:O159_16300 or gva:HMPREF0424_1101

6. Udp-N-Acetyl-D-Glucosamine:N-Acetyl-Alpha-D-Muramyl(Oyl-L-Ala-Gamma-D-Glu-L-Lys-D-Ala-D-Ala)-Diphosphoundecaprenol 4-Beta-N-Acetylglucosaminlytransferase (rxn03933_c), EC 2.4.1.227
   MurAc(oyl-L-Ala-D-gamma-Glu-L-Lys-D-Ala-D-Ala)-diphospho- undecaprenol + UDP-N-acetylglucosamine <-> Undecaprenyl-diphospho-N-acetylmuramoyl-(N-acetylglucosamine)-L-alanyl-gamma-D-glutamyl-L-lysyl-D-alanyl-D-alanine + UDP  (cytosol)
   Genes: lxy:O159_16300 or gva:HMPREF0424_1101

7. UDP-N-acetylmuramoyl-L-alanyl-D-glutamate:L-lysine ligase (rxn02010_c), EC 6.3.2.7
   L-Lysine + ATP + UDP-N-acetylmuramoyl-L-alanyl-D-glutamate -> UDP-N-acetylmuramoyl-L-alanyl-gamma-D-glutamyl-L-lysine + ADP + Phosphate + H+  (cytosol)

8. UDP-N-acetylmuramoyl-L-alanyl-D-glutamyl-L-lysine:alanyl-D-alanine (rxn03141_c), EC 6.3.2.10
   ATP + Ala-Ala + UDP-N-acetylmuramoyl-L-alanyl-gamma-D-glutamyl-L-lysine -> UDPMurAc(oyl-L-Ala-D-gamma-Glu-L-Lys-D-Ala-D-Ala) + ADP + Phosphate + H+  (cytosol)

Genes: slac:SKTS_14590, gva:HMPREF0424_1105, lxy:O159_16300, gva:HMPREF0424_1101, gva:HMPREF0424_1104, slu:KE3_1649